One subsystem of SRR9220605.asm1 (Gibbons-Lab/2021_microbiome_course_data), a genome-scale metabolic model of an organism or community that the file does not name: 4 reactions and 7 genes.
The model file names no subsystems; reactions are grouped by the subsystem or pathway that their identifiers have in BiGG, VMH, KEGG or MetaCyc, so a group may be only a fragment of its pathway.

reaction | equation | compartment | EC | gene rule | PMID
FRD5 | Fumarate + Menaquinol 6 → Menaquinone 6 + Succinate | cytosol | 1.3.99.1 | k141_232_26 | -
Pyruvate carboxylase | ATP + Bicarbonate + Pyruvate → ADP + H+ + Oxaloacetate + Phosphate | cytosol | 6.4.1.1 | k141_260_158 or k141_260_159 | -
Pyruvate dehydrogenase (dihydrolipoamide dehydrogenase) reversible | Dihydrolipoamide + NAD+ → H+ + Lipoamide + NADH | cytosol | 1.8.1.4 | k141_211_36 or k141_424_2 or k141_63_83 | -
Oxoglutarate dehydrogenase (lipoamide) | 2-Oxoglutarate + H+ + Lipoamide ⇌ CO2 + S Succinyldihydrolipoamide | cytosol | 1.2.4.2 | k141_3_51 | -

Subsystem: TCA cycle